One subsystem of AGORA2 Klebsiella pneumoniae subsp pneumoniae KPNIH2, a genome-scale metabolic model of Klebsiella pneumoniae subsp pneumoniae KPNIH2, version 2.01: 23 reactions and 22 genes.
Reactions are grouped by the subsystem they have in other AGORA2 strains.

1. Carbamoyl-Phosphate Synthase (Glutamine-Hydrolysing), EC 6.3.5.5
   2 ATP + L-glutamine + H2O + Bicarbonate → 2 ADP + Carbamoyl phosphate + L-glutamate + 2 H+ + phosphate  (cytoplasm)
   Genes: 1087441.3.2666_4.peg or 1087441.3.2667_1.peg

2. aspartate carbamoyltransferase, EC 2.1.3.2
   L-aspartate + Carbamoyl phosphate → N-Carbamoyl-L-aspartate + H+ + phosphate  (cytoplasm)
   Genes: 1087441.3.3066_5.peg

3. Dihydroorotase, EC 3.5.2.3
   (S)-dihydroorotate + H2O ⇌ N-Carbamoyl-L-aspartate + H+  (cytoplasm)
   Genes: 1087441.3.3458_6.peg

4. CTP Synthase (Glutamine), EC 6.3.4.2
   ATP + L-glutamine + H2O + UTP → ADP + CTP + L-glutamate + 2 H+ + phosphate  (cytoplasm)
   Genes: 1087441.3.2860_19.peg or 1087441.3.3554_19.peg

5. dihydoorotic acid dehydrogenase (quinone8), EC 1.3.5.2
   (S)-dihydroorotate + Ubiquinone-8 → Orotate + Ubiquinol-8  (cytoplasm)
   Genes: 1087441.3.1261_7.peg

6. Orotidine-5-phosphate pyrophosphate phosphoribosyltransferase, EC 2.4.2.10
   Orotate + 5-Phospho-alpha-D-ribose 1-diphosphate → Orotidine 5-phosphate + Diphosphate  (cytoplasm)
   Genes: 1087441.3.4436_13.peg

7. Orotidine-5-Phosphate Decarboxylase, EC 4.1.1.23
   H+ + Orotidine 5-phosphate → CO2 + UMP  (cytoplasm)
   Genes: 1087441.3.3932_14.peg

8. dihydroorotic acid (menaquinone-8), EC 1.3.5.2
   (S)-dihydroorotate + Menaquinone 8 → Menaquinol 8 + Orotate  (cytoplasm)
   Genes: 1087441.3.1261_7.peg

9. Uridine Kinase (ATP:Uridine), EC 2.7.1.213, 2.7.1.48
   ATP + Uridine → ADP + H+ + UMP  (cytoplasm)
   Genes: KPNIH2_RS27755 or WP_002912442.1 or WP_004151082.1 or KPNIH2_RS13615

10. cytidine kinase (dCTP:Cytidine), EC 2.7.1.48
   Cytidine + dCTP → CMP + dCDP + H+  (cytoplasm)
   Genes: KPNIH2_RS27755 or KPNIH2_RS13615 or WP_004151082.1

11. cytidine kinase (dUTP:Cytidine), EC 2.7.1.48
   Cytidine + dUTP → CMP + dUDP + H+  (cytoplasm)
   Genes: KPNIH2_RS27755 or WP_004151082.1 or KPNIH2_RS13615

12. cytidine kinase (dATP:Cytidine), EC 2.7.1.48
   Cytidine + dATP → CMP + dADP + H+  (cytoplasm)
   Genes: KPNIH2_RS27755 or WP_004151082.1 or KPNIH2_RS13615

13. cytidine kinase (dGTP:Cytidine), EC 2.7.1.48
   Cytidine + dGTP → CMP + dGDP + H+  (cytoplasm)
   Genes: KPNIH2_RS27755 or KPNIH2_RS13615 or WP_004151082.1

14. cytidine kinase (dTTP:Cytidine), EC 2.7.1.48
   Cytidine + dTTP → CMP + dTDP + H+  (cytoplasm)
   Genes: KPNIH2_RS27755 or WP_004151082.1 or KPNIH2_RS13615

15. uridine kinase (GTP:Uridine), EC 2.7.1.48
   GTP + Uridine → GDP + H+ + UMP  (cytoplasm)
   Genes: KPNIH2_RS27755 or WP_002912442.1 or KPNIH2_RS13615 or WP_004151082.1

16. uridine kinase (ITP:Uridine), EC 2.7.1.48
   ITP(3-) + Uridine → H+ + IDP(3-) + UMP  (cytoplasm)
   Genes: KPNIH2_RS27755 or WP_002912442.1 or WP_004151082.1 or KPNIH2_RS13615

17. uridine kinase (UTP:Uridine), EC 2.7.1.48
   Uridine + UTP → H+ + UDP + UMP  (cytoplasm)
   Genes: KPNIH2_RS27755 or WP_004151082.1 or KPNIH2_RS13615

18. uridine kinase (dCTP:Uridine), EC 2.7.1.48
   dCTP + Uridine → dCDP + H+ + UMP  (cytoplasm)
   Genes: KPNIH2_RS27755 or KPNIH2_RS13615 or WP_004151082.1

19. uridine kinase (dUTP:Uridine), EC 2.7.1.48
   dUTP + Uridine → dUDP + H+ + UMP  (cytoplasm)
   Genes: KPNIH2_RS27755 or KPNIH2_RS13615 or WP_004151082.1

20. uridine kinase (dATP:Uridine), EC 2.7.1.48
   dATP + Uridine → dADP + H+ + UMP  (cytoplasm)
   Genes: KPNIH2_RS27755 or WP_004151082.1 or KPNIH2_RS13615

21. uridine kinase (dGTP:Uridine), EC 2.7.1.48
   dGTP + Uridine → dGDP + H+ + UMP  (cytoplasm)
   Genes: KPNIH2_RS27755 or KPNIH2_RS13615 or WP_004151082.1

22. uridine kinase (dTTP:Uridine), EC 2.7.1.48
   dTTP + Uridine → dTDP + H+ + UMP  (cytoplasm)
   Genes: KPNIH2_RS27755 or WP_004151082.1 or KPNIH2_RS13615

23. yUMP synthetase, EC 4.2.1.70
   alpha-D-Ribose 5-phosphate + uracil ⇌ H2O + Pseudouridine 5-phosphate  (cytoplasm)
   Genes: (KPNIH2_RS23770 and KPNIH2_RS26820) or ((KPNIH2_RS03360 or KPNIH2_RS14640) and KPNIH2_RS08590 and KPNIH2_RS10555 and KPNIH2_RS11600 and KPNIH2_RS10810 and KPNIH2_RS27270)

Genes: 1087441.3.3066_5.peg, 1087441.3.2666_4.peg, 1087441.3.2667_1.peg, 1087441.3.2860_19.peg, 1087441.3.3554_19.peg, 1087441.3.1261_7.peg, 1087441.3.3458_6.peg, 1087441.3.3932_14.peg, 1087441.3.4436_13.peg, KPNIH2_RS27755, WP_002912442.1, WP_004151082.1, KPNIH2_RS13615, KPNIH2_RS23770, KPNIH2_RS26820, KPNIH2_RS03360, KPNIH2_RS14640, KPNIH2_RS08590, KPNIH2_RS10555, KPNIH2_RS11600, KPNIH2_RS10810, KPNIH2_RS27270

Subsystem: Pyrimidine synthesis